# Cardiolipin Biosynthesis CL(a-13:0/14:0/20:0/i-21:0) (SMP0675292)

Organism: Rattus norvegicus
Category: Metabolite Pathway / Metabolic
Propagated by homology from SMP0230659

## Description
Cardiolipin (CL) is an important component of the inner mitochondrial membrane where it constitutes about 20% of the total lipid composition. It is essential for the optimal function of numerous enzymes that are involved in mitochondrial energy metabolism (Wikipedia). Cardiolipin biosynthesis occurs mainly in the mitochondria, but there also exists an alternative synthesis route for CDP-diacylglycerol that takes place in the endoplasmic reticulum. This second route may supplement this pathway. All membrane-localized enzymes are coloured dark green in the image. First, dihydroxyacetone phosphate (or glycerone phosphate) from glycolysis is used by the cytosolic enzyme glycerol-3-phosphate dehydrogenase [NAD(+)] to synthesize sn-glycerol 3-phosphate. Second, the mitochondrial outer membrane enzyme glycerol-3-phosphate acyltransferase esterifies an acyl-group to the sn-1 position of sn-glycerol 3-phosphate to form 1-acyl-sn-glycerol 3-phosphate (lysophosphatidic acid or LPA). Third, the enzyme 1-acyl-sn-glycerol-3-phosphate acyltransferase converts LPA into phosphatidic acid (PA or 1,2-diacyl-sn-glycerol 3-phosphate) by esterifying an acyl-group to the sn-2 position of the glycerol backbone. PA is then transferred to the inner mitochondrial membrane to continue cardiolipin synthesis. Fourth, magnesium-dependent phosphatidate cytidylyltransferase catalyzes the conversion of PA into CDP-diacylglycerol. Fifth, CDP-diacylglycerol--glycerol-3-phosphate 3-phosphatidyltransferase synthesizes phosphatidylglycerophosphate (PGP). Sixth, phosphatidylglycerophosphatase and protein-tyrosine phosphatase dephosphorylates PGP to form phosphatidylglycerol (PG). Last, cardiolipin synthase catalyzes the synthesis of cardiolipin by transferring a phosphatidyl group from a second CDP-diacylglycerol to PG. It requires a divalent metal cation cofactor.

## References
PMID 15057822, PMID 22673903, PMID 15489334, PMID 15632090